Ether lipid metabolism - Escherichia coli ATCC 8739
KEGG pathway ecl00565
Organism: Escherichia coli ATCC 8739 (Prokaryotes > Bacteria > Enterobacteria > Escherichia)
Derived from the reference map by orthology, which does not show that the pathway is active here.
Class: Metabolism > Lipid metabolism

[Reactions]
O-1-Alk-1-enyl-2-acyl-sn-glycero-3-phosphoethanolamine => 1-(1-Alkenyl)-sn-glycero-3-phosphoethanolamine. O-1-Alk-1-enyl-2-acyl-sn-glycero-3-phosphoethanolamine + H2O <=> 1-(1-Alkenyl)-sn-glycero-3-phosphoethanolamine + Carboxylate (R07379, EC 3.1.1.4). Catalysed by phospholipase A1/A2: EcolC_4187.
1-Radyl-2-acyl-sn-glycero-3-phosphocholine => 1-Organyl-2-lyso-sn-glycero-3-phosphocholine. 1-Radyl-2-acyl-sn-glycero-3-phosphocholine + H2O <=> 1-Organyl-2-lyso-sn-glycero-3-phosphocholine + Carboxylate (R07387, EC 3.1.1.4). Catalysed by phospholipase A1/A2: EcolC_4187.
